linamarin degradation in an organism or community that the file does not name
Subsystem of Andres (Talon-Jost/SynCom), a genome-scale metabolic model of an organism or community that the file does not name. It holds 15 reactions and 1 gene.

1. cellobiose glucohydrolase (rxn00020_c0), EC 3.2.1.21
   H2O + CELB => 2 beta-D-Glucose  (cytosol)
   Genes: gnl_DSMZ_unitig_0_quiver_consensus_1544705_1542531

2. cellobiose glucohydrolase (rxn00222_c0), EC 3.2.1.21
   H2O + CELB => 2 D-Glucose  (cytosol)
   Genes: gnl_DSMZ_unitig_0_quiver_consensus_1544705_1542531

3. beta-glucosidase (methyl-alpha-D-glucoside) (rxn09978_c0), EC 3.2.1.21
   H2O + alpha-Methyl-D-glucoside <=> D-Glucose + Methanol  (cytosol)
   Genes: gnl_DSMZ_unitig_0_quiver_consensus_1544705_1542531

4. beta-glucosidase (rxn09979_c0), EC 3.2.1.21
   H2O + beta-Methylglucoside <=> D-Glucose + Methanol  (cytosol)
   Genes: gnl_DSMZ_unitig_0_quiver_consensus_1544705_1542531

5. beta-D-Glucosyl-2-coumarinate glucohydrolase (rxn03402_c0), EC 3.2.1.21
   H2O + beta-D-Glucosyl-2-coumarinate => D-Glucose + 2-Coumarinate  (cytosol)
   Genes: gnl_DSMZ_unitig_0_quiver_consensus_1544705_1542531

6. D-Glucoside glucohydrolase (rxn06403_c0), EC 3.2.1.21
   H2O + D-Glucoside => D-Glucose + ROH  (cytosol)
   Genes: gnl_DSMZ_unitig_0_quiver_consensus_1544705_1542531

7. Cyanoglycoside glucohydrolase (rxn06823_c0), EC 3.2.1.21
   H2O + Cyanoglycoside => D-Glucose + Cyanohydrin  (cytosol)
   Genes: gnl_DSMZ_unitig_0_quiver_consensus_1544705_1542531

8. cellobiose glucohydrolase (rxn15007_c0), EC 3.2.1.21
   H2O + beta-Cellobiose => 2 beta-D-Glucose  (cytosol)
   Genes: gnl_DSMZ_unitig_0_quiver_consensus_1544705_1542531

9. cellobiose glucohydrolase (rxn15033_c0), EC 3.2.1.21
   H2O + alpha-Cellobiose => 2 ALPHA-D-GLUCOSE  (cytosol)
   Genes: gnl_DSMZ_unitig_0_quiver_consensus_1544705_1542531

10. Cyanoglycoside glucohydrolase (rxn15501_c0), EC 3.2.1.21
   H2O + Cyanoglycoside => beta-D-Glucose + Cyanohydrin  (cytosol)
   Genes: gnl_DSMZ_unitig_0_quiver_consensus_1544705_1542531

11. Cyanoglycoside glucohydrolase (rxn15502_c0), EC 3.2.1.21
   H2O + Cyanoglycoside => Cyanohydrin + ALPHA-D-GLUCOSE  (cytosol)
   Genes: gnl_DSMZ_unitig_0_quiver_consensus_1544705_1542531

12. beta-D-Glucosyl-2-coumarinate glucohydrolase (rxn15505_c0), EC 3.2.1.21
   H2O + beta-D-Glucosyl-2-coumarinate => beta-D-Glucose + 2-Coumarinate  (cytosol)
   Genes: gnl_DSMZ_unitig_0_quiver_consensus_1544705_1542531

13. beta-D-Glucosyl-2-coumarinate glucohydrolase (rxn15506_c0), EC 3.2.1.21
   H2O + beta-D-Glucosyl-2-coumarinate => 2-Coumarinate + ALPHA-D-GLUCOSE  (cytosol)
   Genes: gnl_DSMZ_unitig_0_quiver_consensus_1544705_1542531

14. 1,4-beta-D-Glucan glucohydrolase (rxn15575_c0), EC 3.2.1.21
   H2O + Cellulose => beta-D-Glucose  (cytosol)
   Genes: gnl_DSMZ_unitig_0_quiver_consensus_1544705_1542531

15. Extracellular cellulose degradation (rxn90112_c0), EC 3.2.1.21
   499 H2O + Cellulose-e0 => 500 D-Glucose  (extracellular space)
   Genes: gnl_DSMZ_unitig_0_quiver_consensus_1544705_1542531